Methylglyoxal Metabolism in Streptococcus agalactiae 2603V R
Subsystem of EMBL GEMs Streptococcus agalactiae 2603V R, a genome-scale metabolic model of Streptococcus agalactiae 2603V R. It holds 5 reactions and 5 genes.
The model file names no subsystems; reactions are grouped by the subsystem or pathway that their identifiers have in BiGG, VMH, KEGG or MetaCyc, so a group may be only a fragment of its pathway.

1. Methylglyoxal synthase (MGSA), EC 4.2.3.3
   Dihydroxyacetone phosphate => Methylglyoxal + Phosphate  (cytosol)
   Genes: none (spontaneous)

2. Aldose reductase (methylglyoxal) (ALR2), EC 1.1.1.-
   H+ + Methylglyoxal + NADPH => Acetol + NADP+  (cytosol)
   Genes: NP_688672.1

3. D-Lactaldehyde:NAD+ 1-oxidoreductase (LALDO2x), EC 1.1.1.79
   H+ + Methylglyoxal + NADH => D-Lactaldehyde + NAD+  (cytosol)
   Genes: NP_687367.1

4. Lactoylglutathione lyase (LGTHL), EC 4.4.1.5
   Reduced glutathione + Methylglyoxal => (R)-S-Lactoylglutathione  (cytosol)
   Genes: NP_687974.1 or NP_688472.1

5. Hydroxyacylglutathione hydrolase (GLYOX), EC 3.1.2.6
   H2O + (R)-S-Lactoylglutathione => Reduced glutathione + H+ + D-Lactate  (cytosol)
   Genes: NP_687551.1

Genes: NP_688672.1, NP_687551.1, NP_687367.1, NP_687974.1, NP_688472.1